# Cardiolipin Biosynthesis CL(i-13:0/22:0/22:0/22:0) (SMP0339769)

Organism: Mus musculus
Category: Metabolite Pathway / Metabolic

## Description
Cardiolipin (CL) is an important component of the inner mitochondrial membrane where it constitutes about 20% of the total lipid composition. It is essential for the optimal function of numerous enzymes that are involved in mitochondrial energy metabolism (Wikipedia). Cardiolipin biosynthesis occurs mainly in the mitochondria, but there also exists an alternative synthesis route for CDP-diacylglycerol that takes place in the endoplasmic reticulum. This second route may supplement this pathway. All membrane-localized enzymes are coloured dark green in the image. First, dihydroxyacetone phosphate (or glycerone phosphate) from glycolysis is used by the cytosolic enzyme glycerol-3-phosphate dehydrogenase [NAD(+)] to synthesize sn-glycerol 3-phosphate. Second, the mitochondrial outer membrane enzyme glycerol-3-phosphate acyltransferase esterifies an acyl-group to the sn-1 position of sn-glycerol 3-phosphate to form 1-acyl-sn-glycerol 3-phosphate (lysophosphatidic acid or LPA). Third, the enzyme 1-acyl-sn-glycerol-3-phosphate acyltransferase converts LPA into phosphatidic acid (PA or 1,2-diacyl-sn-glycerol 3-phosphate) by esterifying an acyl-group to the sn-2 position of the glycerol backbone. PA is then transferred to the inner mitochondrial membrane to continue cardiolipin synthesis. Fourth, magnesium-dependent phosphatidate cytidylyltransferase catalyzes the conversion of PA into CDP-diacylglycerol. Fifth, CDP-diacylglycerol--glycerol-3-phosphate 3-phosphatidyltransferase synthesizes phosphatidylglycerophosphate (PGP). Sixth, phosphatidylglycerophosphatase and protein-tyrosine phosphatase dephosphorylates PGP to form phosphatidylglycerol (PG). Last, cardiolipin synthase catalyzes the synthesis of cardiolipin by transferring a phosphatidyl group from a second CDP-diacylglycerol to PG. It requires a divalent metal cation cofactor.

## References
PMID 3027100, PMID 3755721, PMID 3015943, PMID 1721057, PMID 16682971, PMID 16141072